One subsystem of SRR9220655.asm1 (Gibbons-Lab/2021_microbiome_course_data), a genome-scale metabolic model of an organism or community that the file does not name: 41 reactions and 26 genes.
The model file names no subsystems; reactions are grouped by the subsystem or pathway that their identifiers have in BiGG, VMH, KEGG or MetaCyc, so a group may be only a fragment of its pathway.

1. 3-hydroxyacyl-[acyl-carrier-protein] dehydratase (n-C8:0), EC 2.3.1.-, 2.3.1.85, 2.3.1.86, 4.2.1.58, 4.2.1.59, 4.2.1.61
   (R)-3-Hydroxyoctanoyl-[acyl-carrier protein] → H2O + Trans-Oct-2-enoyl-[acyl-carrier protein]  (cytosol)
   Genes: k141_20_37

2. Enoyl-[acyl-carrier-protein] reductase (NADH) (n-C8:0), EC 2.3.1.-
   H+ + NADH + Trans-Oct-2-enoyl-[acyl-carrier protein] → NAD+ + Octanoyl-ACP (n-C8:0ACP)  (cytosol)
   Genes: k141_26_28

3. Fatty-acyl-ACP hydrolase, EC 3.1.2.21
   H2O + Octanoyl-ACP (n-C8:0ACP) → Acyl carrier protein + H+ + Octanoate (n-C8:0)  (cytosol)

4. Acyl-[acyl-carrier-protein] synthetase  (n-C14:1), EC 6.2.1.20
   Acyl carrier protein + ATP + Tetradecenoate (n-C14:1) → AMP + Diphosphate + Cis-tetradec-7-enoyl-[acyl-carrier protein] (n-C14:1)  (cytosol)
   Genes: k141_36_72

5. Acyl-[acyl-carrier-protein] synthetase  (n-C16:1)
   Acyl carrier protein + ATP + Hexadecenoate (n-C16:1) → AMP + Cis-hexadec-9-enoyl-[acyl-carrier protein] (n-C16:1) + Diphosphate  (cytosol)
   Genes: k141_36_72

6. Acyl-[acyl-carrier-protein] synthetase  (n-C12:0), EC 6.2.1.
   Acyl carrier protein + ATP + Dodecanoate (n-C12:0) → AMP + Dodecanoyl-ACP (n-C12:0ACP) + Diphosphate  (cytosol)
   Genes: k141_36_72

7. Acyl-[acyl-carrier-protein] synthetase  (n-C8:0), EC 6.2.1.
   Acyl carrier protein + ATP + Octanoate (n-C8:0) → AMP + Octanoyl-ACP (n-C8:0ACP) + Diphosphate  (cytosol)
   Genes: k141_36_72

8. Enoyl-[acyl-carrier-protein] reductase (NADPH) (n-C8:0), EC 2.3.1.86
   H+ + NADPH + Trans-Oct-2-enoyl-[acyl-carrier protein] → NADP+ + Octanoyl-ACP (n-C8:0ACP)  (cytosol)
   Genes: k141_26_28

9. D-alanine-D-alanine ligase (reversible), EC 6.3.2.4
   2 D-Alanine + ATP ⇌ ADP + D-Alanyl-D-alanine + H+ + Phosphate  (cytosol)
   Genes: k141_42_74

10. UDP-N-acetylmuramoyl-L-alanyl-D-glutamyl-meso-2,6-diaminopimeloyl-D-alanyl-D-alanine synthetase, EC 6.3.2.10
   D-Alanyl-D-alanine + ATP + UDP-N-acetylmuramoyl-L-alanyl-D-gamma-glutamyl-meso-2,6-diaminopimelate → ADP + H+ + Phosphate + UDP-N-acetylmuramoyl-L-alanyl-D-glutamyl-meso-2,6-diaminopimeloyl-D-alanyl-D-alanine  (cytosol)
   Genes: k141_42_73

11. Phospho-N-acetylmuramoyl-pentapeptide-transferase (meso-2,6-diaminopimelate), EC 2.7.8.13
   Undecaprenyl phosphate + UDP-N-acetylmuramoyl-L-alanyl-D-glutamyl-meso-2,6-diaminopimeloyl-D-alanyl-D-alanine → Undecaprenyl-diphospho-N-acetylmuramoyl-L-alanyl-D-glutamyl-meso-2,6-diaminopimeloyl-D-alanyl-D-alanine + UMP  (cytosol)
   Genes: k141_28_51

12. UDP-N-acetylglucosamine-N-acetylmuramyl-(pentapeptide)pyrophosphoryl-undecaprenol N-acetylglucosamine transferase, EC 2.4.1.227
   UDP-N-acetyl-D-glucosamine + Undecaprenyl-diphospho-N-acetylmuramoyl-L-alanyl-D-glutamyl-meso-2,6-diaminopimeloyl-D-alanyl-D-alanine → H+ + Undecaprenyl-diphospho-N-acetylmuramoyl-(N-acetylglucosamine)-L-ala-D-glu-meso-2,6-diaminopimeloyl-D-ala-D-ala + UDP  (cytosol)
   Genes: k141_28_53

13. Fatty-acid-CoA ligase (dodecanoate transport via vectoral Co-A coupling)
   ATP [cytosol] + CoA [cytosol] + Dodecanoate (n-C12:0) [periplasm] + H+ [periplasm] → AMP [cytosol] + Dodecanoyl-CoA (n-C12:0CoA) [cytosol] + H+ [cytosol] + Diphosphate [cytosol]
   Genes: k141_26_186 or k141_28_9

14. Fatty-acid-CoA thioesterase (dodecanoate), EC 3.1.2.2
   Dodecanoyl-CoA (n-C12:0CoA) + H2O → CoA + Dodecanoate (n-C12:0) + H+  (cytosol)

15. Fatty-acid-CoA ligase (tetradecanoate transport via vectoral Co-A coupling)
   ATP [cytosol] + CoA [cytosol] + H+ [periplasm] + Tetradecanoate (n-C14:0) [periplasm] → AMP [cytosol] + H+ [cytosol] + Diphosphate [cytosol] + Tetradecanoyl-CoA (n-C14:0CoA) [cytosol]
   Genes: k141_26_186 or k141_28_9

16. Fatty-acid-CoA thioesterase (tetradecanoate), EC 3.1.2.2
   H2O + Tetradecanoyl-CoA (n-C14:0CoA) → CoA + H+ + Tetradecanoate (n-C14:0)  (cytosol)

17. Fatty-acid-CoA ligase (tetradecenoate transport via vectoral Co-A coupling)
   ATP [cytosol] + CoA [cytosol] + H+ [periplasm] + Tetradecenoate (n-C14:1) [periplasm] → AMP [cytosol] + H+ [cytosol] + Diphosphate [cytosol] + Tetradecenoyl-CoA (n-C14:1CoA) [cytosol]
   Genes: k141_26_186 or k141_28_9

18. Fatty-acid-CoA thioesterase (tetradecenoate)
   H2O + Tetradecenoyl-CoA (n-C14:1CoA) → CoA + H+ + Tetradecenoate (n-C14:1)  (cytosol)

19. Fatty-acid-CoA ligase (hexadecanoate transport via vectoral Co-A coupling)
   ATP [cytosol] + CoA [cytosol] + H+ [periplasm] + Hexadecanoate (n-C16:0) [periplasm] → AMP [cytosol] + H+ [cytosol] + Palmitoyl-CoA (n-C16:0CoA) [cytosol] + Diphosphate [cytosol]
   Genes: k141_26_186 or k141_28_9

20. Fatty-acid-CoA thioesterase (hexadecanoate), EC 3.1.2.2, 3.1.2.22
   H2O + Palmitoyl-CoA (n-C16:0CoA) → CoA + H+ + Hexadecanoate (n-C16:0)  (cytosol)

21. Fatty-acid-CoA ligase (hexadecenoate transport via vectoral Co-A coupling)
   ATP [cytosol] + CoA [cytosol] + H+ [periplasm] + Hexadecenoate (n-C16:1) [periplasm] → AMP [cytosol] + H+ [cytosol] + Hexadecenoyl-CoA (n-C16:1CoA) [cytosol] + Diphosphate [cytosol]
   Genes: k141_26_186 or k141_28_9

22. Fatty-acid-CoA thioesterase (hexadecenoate)
   H2O + Hexadecenoyl-CoA (n-C16:1CoA) → CoA + H+ + Hexadecenoate (n-C16:1)  (cytosol)

23. Fatty-acid-CoA ligase (octadecanoate transport via vectoral Co-A coupling)
   ATP [cytosol] + CoA [cytosol] + H+ [periplasm] + Octadecanoate (n-C18:0) [periplasm] → AMP [cytosol] + H+ [cytosol] + Diphosphate [cytosol] + Stearoyl-CoA (n-C18:0CoA) [cytosol]
   Genes: k141_26_186 or k141_28_9

24. Fatty-acid-CoA thioesterase (octadecanoate), EC 3.1.2.2
   H2O + Stearoyl-CoA (n-C18:0CoA) → CoA + H+ + Octadecanoate (n-C18:0)  (cytosol)

25. Fatty-acid-CoA ligase (octadecenoate transport via vectoral Co-A coupling)
   ATP [cytosol] + CoA [cytosol] + H+ [periplasm] + Octadecenoate (n-C18:1) [periplasm] → AMP [cytosol] + H+ [cytosol] + Octadecenoyl-CoA (n-C18:1CoA) [cytosol] + Diphosphate [cytosol]
   Genes: k141_26_186 or k141_28_9

26. Fatty-acid-CoA thioesterase (octadecenoate)
   H2O + Octadecenoyl-CoA (n-C18:1CoA) → CoA + H+ + Octadecenoate (n-C18:1)  (cytosol)

27. Fatty-acid-CoA ligase (hexanoate transport via vectoral Co-A coupling)
   ATP [cytosol] + CoA [cytosol] + H+ [periplasm] + Hexanoate (n-C6:0) [periplasm] → AMP [cytosol] + H+ [cytosol] + Hexanoyl-CoA (n-C6:0CoA) [cytosol] + Diphosphate [cytosol]
   Genes: k141_26_186 or k141_28_9

28. Glucosamine-1-phosphate N-acetyltransferase, EC 2.3.1.157, 2.3.1.4
   Acetyl-CoA + D-Glucosamine 1-phosphate → N-Acetyl-D-glucosamine 1-phosphate + CoA + H+  (cytosol)
   Genes: k141_34_39

29. UDP-N-acetylglucosamine diphosphorylase, EC 2.7.7.23
   N-Acetyl-D-glucosamine 1-phosphate + H+ + UTP → Diphosphate + UDP-N-acetyl-D-glucosamine  (cytosol)
   Genes: k141_34_39

30. UDP-N-acetylglucosamine 1-carboxyvinyltransferase, EC 2.5.1.7
   Phosphoenolpyruvate + UDP-N-acetyl-D-glucosamine → Phosphate + UDP-N-acetyl-3-O-(1-carboxyvinyl)-D-glucosamine  (cytosol)
   Genes: k141_9_136 or k141_9_14

31. UDP-N-acetylenolpyruvoylglucosamine reductase, EC 1.3.1.98
   H+ + NADPH + UDP-N-acetyl-3-O-(1-carboxyvinyl)-D-glucosamine → NADP+ + UDP-N-acetylmuramate  (cytosol)
   Genes: k141_32_55

32. UDP-N-acetylmuramoyl-L-alanine synthetase, EC 6.3.2.8
   L-Alanine + ATP + UDP-N-acetylmuramate → ADP + H+ + Phosphate + UDP-N-acetylmuramoyl-L-alanine  (cytosol)
   Genes: k141_3_76

33. UDP-N-acetylmuramoyl-L-alanyl-D-glutamate synthetase, EC 6.3.2.9
   ATP + D-Glutamate + UDP-N-acetylmuramoyl-L-alanine → ADP + H+ + Phosphate + UDP-N-acetylmuramoyl-L-alanyl-D-glutamate  (cytosol)
   Genes: k141_28_52

34. UDP-N-acetylmuramoyl-L-alanyl-D-glutamyl-meso-2,6-diaminopimelate synthetase, EC 6.3.2.13
   Meso-2,6-Diaminoheptanedioate + ATP + UDP-N-acetylmuramoyl-L-alanyl-D-glutamate → ADP + H+ + Phosphate + UDP-N-acetylmuramoyl-L-alanyl-D-gamma-glutamyl-meso-2,6-diaminopimelate  (cytosol)
   Genes: k141_15_24 or k141_42_73

35. UTP-glucose-1-phosphate uridylyltransferase (irreversible), EC 2.7.7.64, 2.7.7.9
   D-Glucose 1-phosphate + H+ + UTP → Diphosphate + UDPglucose  (cytosol)
   Genes: k141_1_81 or k141_28_87 or k141_9_167 or (k141_1_81 and k141_9_167)

36. Glutamine-fructose-6-phosphate transaminase, EC 2.6.1.16
   D-Fructose 6-phosphate + L-Glutamine → D-Glucosamine 6-phosphate + L-Glutamate  (cytosol)
   Genes: k141_1_74 or k141_3_9

37. Phosphoglucosamine mutase, EC 5.4.2.10
   D-Glucosamine 1-phosphate ⇌ D-Glucosamine 6-phosphate  (cytosol)
   Genes: k141_3_6

38. Glutamate racemase, EC 5.1.1.3
   D-Glutamate ⇌ L-Glutamate  (cytosol)
   Genes: k141_26_22

39. Myo-inositol 1-phosphatase, EC 3.1.3.25
   H2O + 1D-myo-Inositol 1-phosphate → Myo-Inositol + Phosphate  (cytosol)
   Genes: k141_31_8

40. Undecaprenyl-diphosphatase
   H2O + Undecaprenyl diphosphate → H+ + Phosphate + Undecaprenyl phosphate  (cytosol)
   Genes: k141_15_15 or k141_31_30

41. Undecaprenyl-diphosphatase (periplasm)
   H2O + Undecaprenyl diphosphate → H+ + Phosphate + Undecaprenyl phosphate  (extracellular space)
   Genes: k141_31_30

Subsystem: Cell Envelope Biosynthesis